Galactose metabolism in Arabidopsis thaliana
Subsystem of Model Exported from COBRA Toolbox (emilpaulitz/PCM), a genome-scale metabolic model of Arabidopsis thaliana. It holds 10 reactions.
The model file names no subsystems; reactions are grouped by the subsystem or pathway that their identifiers have in BiGG, VMH, KEGG or MetaCyc, so a group may be only a fragment of its pathway.

1. sucrose glucohydrolase
   H2O + 0.306794 prot_standard + Sucrose => D-Glucose + D-Fructose  (chloroplast)
   KEGG R00801
   Note: Evidence and GPR from Uniprot or BRENDA

2. galactosylglycerol galactohydrolase
   H2O + 3-beta-D-Galactosyl-sn-glycerol + 0.306794 prot_standard => Glycerol + D-Galactose  (chloroplast)
   KEGG R01104
   Note: Evidence and GPR from Uniprot or BRENDA

3. D-galactose 1-epimerase;
   0.306794 prot_standard + D-Galactose => alpha-D-Galactose  (chloroplast)
   KEGG R10619
   Note: Unclear enzyme, but required to connect metabolism

4. ATP:alpha-D-galactose 1-phosphotransferase
   H+ + Adenosine triphosphate + 0.306794 prot_standard + alpha-D-Galactose => Adenosine diphosphate + alpha-D-Galactose 1-phosphate  (chloroplast)
   KEGG R01092
   Note: Evidence and GPR from Uniprot or BRENDA

5. UTP:alpha-D-galactose-1-phosphate uridylyltransferase
   0.306794 prot_standard + Uridine triphosphate + alpha-D-Galactose 1-phosphate => H+ + Diphosphate, Pyrophosphate + UDP-alpha-D-galactose  (chloroplast)
   KEGG R00502
   Note: Evidence and GPR from Uniprot or BRENDA

6. UTP:alpha-D-galactose-1-phosphate uridylyltransferase (reversible)
   H+ + Diphosphate, Pyrophosphate + UDP-alpha-D-galactose + 0.306794 prot_standard => Uridine triphosphate + alpha-D-Galactose 1-phosphate  (chloroplast)
   KEGG R00502
   Note: Evidence and GPR from Uniprot or BRENDA

7. UDP-glucose:alpha-D-galactose-1-phosphate uridylyltransferase
   0.306794 prot_standard + UDP-Glucose + alpha-D-Galactose 1-phosphate => 2 H+ + Glucose 1-phosphate + UDP-alpha-D-galactose  (chloroplast)
   KEGG R00955
   Note: Evidence and GPR from Uniprot or BRENDA

8. UDP-glucose:alpha-D-galactose-1-phosphate uridylyltransferase (reversible)
   2 H+ + Glucose 1-phosphate + UDP-alpha-D-galactose + 0.306794 prot_standard => UDP-Glucose + alpha-D-Galactose 1-phosphate  (chloroplast)
   KEGG R00955
   Note: Evidence and GPR from Uniprot or BRENDA

9. ATP:alpha-D-galactose 1-phosphotransferase (reversible)
   Adenosine diphosphate + 0.306794 prot_standard + alpha-D-Galactose 1-phosphate => H+ + Adenosine triphosphate + alpha-D-Galactose  (chloroplast)
   KEGG R01092
   Note: Evidence and GPR from Uniprot or BRENDA

10. D-galactose 1-epimerase; (reversible)
   0.306794 prot_standard + alpha-D-Galactose => D-Galactose  (chloroplast)
   KEGG R10619
   Note: Unclear enzyme, but required to connect metabolism